16bestgem Thalassiosira pseudonana: L-glutamate degradation V (via hydroxyglutarate)
Organism: Thalassiosira pseudonana
5 reactions and 21 genes.

1. glutamate dehydrogenase
   H2O + L-glutamate + NAD+ <=> 2-oxoglutarate + ammonium + NADH + H+  (cytosol)
   Genes: (THAPSDRAFT_268335) or (THAPSDRAFT_26192)

2. KETOGLUTREDUCT-RXN
   (R)-2-hydroxyglutarate + NAD+ <=> 2-oxoglutarate + NADH + H+  (cytosol)
   Genes: (THAPSDRAFT_268970 and THAPSDRAFT_25130 and THAPSDRAFT_2846) or (THAPSDRAFT_268970 and THAPSDRAFT_25130) or (THAPSDRAFT_3018) or (THAPSDRAFT_20622)

3. propionate coa-transferase
   butanoyl-CoA + acetate <=> butanoate + acetyl-CoA  (cytosol)
   Genes: THAPSDRAFT_174

4. 3-ketoacyl-coa thiolase
   2 acetyl-CoA <=> acetoacetyl-CoA + CoA  (cytosol)
   Genes: (THAPSDRAFT_3627) or (THAPSDRAFT_28651) or (THAPSDRAFT_34809) or (THAPSDRAFT_26365) or (THAPSDRAFT_36742) or (THAPSDRAFT_32037)

5. (S)-3-Hydroxybutanoyl-CoA:NAD+ oxidoreductase
   (S)-3-hydroxybutanoyl-CoA + NAD+ <=> acetoacetyl-CoA + NADH + H+  (cytosol)
   Genes: (THAPSDRAFT_2669) or (THAPSDRAFT_268338) or (THAPSDRAFT_11182) or (THAPSDRAFT_974) or (THAPSDRAFT_26365) or (THAPSDRAFT_3627) or (THAPS_263178) or (THAPS_17039) or (THAPSDRAFT_25016)

Genes: THAPSDRAFT_3627, THAPSDRAFT_28651, THAPSDRAFT_34809, THAPSDRAFT_26365, THAPSDRAFT_36742, THAPSDRAFT_32037, THAPSDRAFT_268335, THAPSDRAFT_26192, THAPSDRAFT_268970, THAPSDRAFT_25130, THAPSDRAFT_2846, THAPSDRAFT_3018, THAPSDRAFT_20622, THAPSDRAFT_174, THAPSDRAFT_2669, THAPSDRAFT_268338, THAPSDRAFT_11182, THAPSDRAFT_974, THAPS_263178, THAPS_17039, THAPSDRAFT_25016